Muricauda_eckloniae (AuReMe/HoloInteract): lipid IVA biosynthesis (H. pylori)
Organism: an organism or community that the file does not name
6 reactions and 9 genes.
The model file names no subsystems; reactions are grouped by the subsystem or pathway that their identifiers have in BiGG, VMH, KEGG or MetaCyc, so a group may be only a fragment of its pathway.

1. RXN-22246
   (3R)-3-hydroxyhexadecanoyl-[acp] + UDP-N-acetyl-α-D-glucosamine => UDP-3-O-[(3R)-3-hydroxyhexanoyl]-N-acetyl-α-D-glucosamine + a soluble [acyl-carrier protein]  (cytosol)
   Genes: BSI__Clin_U_DA1__k141_145764_253

2. RXN-22247
   UDP-3-O-[(3R)-3-hydroxyhexanoyl]-N-acetyl-α-D-glucosamine + H2O => UDP-3-O-[(3R)-3-hydroxy-hexadecanoyl]-α-D-glucosamine + acetate  (cytosol)
   Genes: BSI__Clin_U_DA1__k141_145764_254

3. RXNI-27
   a (3R)-3-hydroxyoctadecanoyl-[acp] + UDP-3-O-[(3R)-3-hydroxy-hexadecanoyl]-α-D-glucosamine => UDP-2-N-[(3R)-3-hydroxyoctadecanoyl]-3-O-[(3R)-3-hydroxyhexadecanoyl]-α-D-glucosamine + a soluble [acyl-carrier protein] + H+  (cytosol)
   Genes: (BSI__Clin_U_DA1__k141_145764_251) or (BSI__Clin_U_DA1__k141_145764_210) or (BSI__Clin_U_DA1__k141_145764_255)

4. RXN2DNV-2
   lipid X (H. pylori) + UDP-2-N-[(3R)-3-hydroxyoctadecanoyl]-3-O-[(3R)-3-hydroxyhexadecanoyl]-α-D-glucosamine => lipid A disaccharide (H. pylori) + UDP + H+  (cytosol)
   Genes: (BSI__Clin_U_DA1__k141_60529_271) or (BSI__Clin_U_DA1__k141_60529_364)

5. RXN2DNV-3
   lipid A disaccharide (H. pylori) + ATP => lipid IVA (H. pylori) + ADP + H+  (cytosol)
   Genes: BSI__Clin_U_DA1__k141_33122_24

6. RXN2DNV-1
   UDP-2-N-[(3R)-3-hydroxyoctadecanoyl]-3-O-[(3R)-3-hydroxyhexadecanoyl]-α-D-glucosamine + H2O => lipid X (H. pylori) + UMP + 2 H+  (cytosol)
   Genes: BSI__Clin_U_DA1__k141_119494_158